kh2_transposed_filled_constrained (YahyaFarooqi/AntiGEM): Threonine and Lysine Metabolism
Organism: Bacillus subtilis subsp. subtilis str. 168
9 reactions and 11 genes.
The model file names no subsystems; reactions are grouped by the subsystem or pathway that their identifiers have in BiGG, VMH, KEGG or MetaCyc, so a group may be only a fragment of its pathway.

reaction | equation | compartment | EC | gene rule | PMID
ASPK: Aspartate kinase | L-Aspartate + ATP -> 4-Phospho-L-aspartate + ADP | cytosol | 2.7.2.4 | dapG [BSU16760] or lysCA [BSU28470] or thrD [BSU03790] | -
ASAD: Aspartate-semialdehyde dehydrogenase | 4-Phospho-L-aspartate + H+ + NADPH -> L-Aspartate 4-semialdehyde + NADP+ + Phosphate | cytosol | 1.2.1.11 | asd [BSU16750] | -
DHDPS: Dihydrodipicolinate synthase | L-Aspartate 4-semialdehyde + Pyruvate -> 2,3-Dihydrodipicolinate + 2 H2O + H+ | cytosol | - | dapA [BSU16770] | -
DHDPRy: Dihydrodipicolinate reductase (NADPH) | 2,3-Dihydrodipicolinate + H+ + NADPH -> NADP+ + 2,3,4,5-Tetrahydrodipicolinate | cytosol | 1.3.1.26 | dapB [BSU22490] | -
HSDy: Homoserine dehydrogenase (NADPH) | L-Aspartate 4-semialdehyde + H+ + NADPH -> L-Homoserine + NADP+ | cytosol | 1.1.1.3 | hom [BSU32260] | -
HSK: Homoserine kinase | ATP + L-Homoserine -> ADP + H+ + O-Phospho-L-homoserine | cytosol | 2.7.1.39 | thrB [BSU32240] | -
THRS: Threonine synthase | H2O + O-Phospho-L-homoserine -> Phosphate + L-Threonine | cytosol | 4.2.3.1 | thrC [BSU32250] | -
DAPE: Diaminopimelate epimerase | LL-2,6-Diaminoheptanedioate -> Meso-2,6-Diaminoheptanedioate | cytosol | 5.1.1.7 | dapF [BSU32170] | -
DAPDC: Diaminopimelate decarboxylase | Meso-2,6-Diaminoheptanedioate + H+ -> CO2 + L-Lysine | cytosol | 4.1.1.20 | lysA [BSU23380] | -

Genes: asd, dapG, lysCA, thrD, lysA, dapF, dapB, dapA, hom, thrB, thrC